AGORA2 Blautia nov ERR1022306: Folate metabolism
Organism: Blautia nov ERR1022306
22 reactions and 20 genes.

1. 4-amino-4-deoxychorismate synthase, EC 2.6.1.85
   chorismate + L-glutamine => 4-amino-4-deoxychorismate + L-glutamate  (cytosol)
   Genes: ERR1022306.contigs.RAST.CDS.3479 or ERR1022306.contigs.RAST.CDS.2208 or ERR1022306.contigs.RAST.CDS.3480

2. 4-aminobenzoate synthase, EC 4.1.3.38
   4-amino-4-deoxychorismate => 4-Aminobenzoate + H+ + Pyruvate  (cytosol)
   Genes: ERR1022306.contigs.RAST.CDS.3481

3. dihydropteroate synthase, EC 2.5.1.15
   2-Amino-4-hydroxy-6-hydroxymethyl-7,8-dihydropteridine + 4-Aminobenzoate => Dihydropteroate + H2O  (cytosol)
   Genes: ERR1022306.contigs.RAST.CDS.1242

4. dihydrofolate synthase, EC 6.3.2.12
   ATP + Dihydropteroate + L-glutamate => ADP + 7,8-Dihydrofolate + H+ + phosphate  (cytosol)
   Genes: (ERR1022306.contigs.RAST.CDS.3400 or ERR1022306.contigs.RAST.CDS.97) and (ERR1022306.contigs.RAST.CDS.3400 or ERR1022306.contigs.RAST.CDS.97)

5. dihydrofolate reductase, EC 1.5.1.3
   7,8-Dihydrofolate + NADP+ <=> Folate + NADPH  (cytosol)
   Genes: ERR1022306.contigs.RAST.CDS.918

6. Dihydrofolate Reductase, EC 1.5.1.3
   7,8-Dihydrofolate + H+ + NADPH <=> NADP+ + 5,6,7,8-Tetrahydrofolate  (cytosol)
   Genes: ERR1022306.contigs.RAST.CDS.918

7. TetrahydrofolateL-glutamate gamma-ligase (ADP-forming), EC 6.3.2.17
   ATP + L-glutamate + 5,6,7,8-Tetrahydrofolate => ADP + H+ + phosphate + Tetrahydrofolyl-[Glu](2)  (cytosol)
   Genes: (ERR1022306.contigs.RAST.CDS.97 or ERR1022306.contigs.RAST.CDS.3400) and (ERR1022306.contigs.RAST.CDS.3400 or ERR1022306.contigs.RAST.CDS.97)

8. Formate-Tetrahydrofolate Ligase, EC 6.3.2.17
   ATP + Formate + 5,6,7,8-Tetrahydrofolate => 10-Formyltetrahydrofolate + ADP + phosphate  (cytosol)
   Genes: ERR1022306.contigs.RAST.CDS.797 or ERR1022306.contigs.RAST.CDS.2268

9. Folylpolyglutamate Synthetase (10Fthf), EC 6.3.2.17
   10-Formyltetrahydrofolate + ATP + 4 L-glutamate => 10-formyltetrahydrofolate-[Glu](5) + ADP + 3 H2O + H+ + phosphate  (cytosol)
   Genes: (ERR1022306.contigs.RAST.CDS.97 or ERR1022306.contigs.RAST.CDS.3400) and (ERR1022306.contigs.RAST.CDS.3400 or ERR1022306.contigs.RAST.CDS.97)

10. Methenyltetrahydrofolate Cyclohydrolase, EC 3.5.4.9
   H2O + 5,10-Methenyltetrahydrofolate <=> 10-Formyltetrahydrofolate + H+  (cytosol)
   Genes: (ERR1022306.contigs.RAST.CDS.2268 or ERR1022306.contigs.RAST.CDS.797) or (ERR1022306.contigs.RAST.CDS.799 and ERR1022306.contigs.RAST.CDS.799)

11. dihydropteroate synthase, EC 2.5.1.15
   2-Amino-4-hydroxy-6-hydroxymethyl-7,8-dihydropteridine diphosphate + 4-Aminobenzoate => Dihydropteroate + Diphosphate  (cytosol)
   Genes: ERR1022306.contigs.RAST.CDS.1242

12. alkaline phosphatase (Dihydroneopterin), EC 3.1.3.1
   7,8-dihydroneopterin 3-triphosphate(4-) + 3 H2O => Dihydroneopterin + 2 H+ + 3 phosphate  (cytosol)
   Genes: ERR1022306.contigs.RAST.CDS.1241

13. Meso-diaminopimelate D-dehydrogenase, EC 1.4.1.16
   meso-2,6-Diaminoheptanedioate + H2O + NADP+ <=> H+ + L-2-Amino-6-oxopimelate + NADPH + Ammonium  (cytosol)
   Genes: ERR1022306.contigs.RAST.CDS.545

14. Formiminotetrahydrofolate Cyclodeaminase (Ec 4.3.1.4), EC 3.2.1.18
   5-Formiminotetrahydrofolate + 2 H+ <=> 5,10-Methenyltetrahydrofolate + Ammonium  (cytosol)
   Genes: ERR1022306.contigs.RAST.CDS.798

15. Methylenetetrahydrofolate Dehydrogenase (NADP), EC 1.5.1.5
   5,10-Methylenetetrahydrofolate + NADP+ <=> 5,10-Methenyltetrahydrofolate + NADPH  (cytosol)
   Genes: ERR1022306.contigs.RAST.CDS.799 and ERR1022306.contigs.RAST.CDS.799

16. 5-Formethyltetrahydrofolate Cyclo-Ligase, EC 6.3.3.2
   5-formyltetrahydrofolate(2-) + ATP => ADP + 5,10-Methenyltetrahydrofolate + phosphate  (cytosol)
   Genes: ERR1022306.contigs.RAST.CDS.1330 or ERR1022306.contigs.RAST.CDS.1331

17. 2-amino-4-hydroxy-6-hydroxymethyldihydropteridine diphosphokinase, EC 2.7.6.3
   2-Amino-4-hydroxy-6-hydroxymethyl-7,8-dihydropteridine + ATP => 2-Amino-4-hydroxy-6-hydroxymethyl-7,8-dihydropteridine diphosphate + AMP + H+  (cytosol)
   Genes: ERR1022306.contigs.RAST.CDS.1243

18. methylenetetrahydrofolate reductase NADPH2, EC 1.5.1.20
   5-Methyltetrahydrofolate + NADP+ <=> 2 H+ + 5,10-Methylenetetrahydrofolate + NADPH  (cytosol)
   Genes: ERR1022306.contigs.RAST.CDS.787 or ERR1022306.contigs.RAST.CDS.655

19. GTP 7, 8-8, 9-Dihydrolase, EC 3.5.4.16
   GTP + H2O => Formamidopyrimidine nucleoside triphosphate  (cytosol)
   Genes: ERR1022306.contigs.RAST.CDS.1240

20. Formamidopyrimidine Nucleoside Triphosphate 7, 8-8, 9-Dihydrolase, EC 3.5.4.16
   Formamidopyrimidine nucleoside triphosphate + H2O => 2,5-Diaminopyrimidine nucleoside triphosphate + Formate + H+  (cytosol)
   Genes: ERR1022306.contigs.RAST.CDS.1240

21. GTP 7, 8-8, 9-Dihydrolase, EC 3.5.4.16
   2,5-Diaminopyrimidine nucleoside triphosphate => 2,5-Diamino-6-(5-triphosphoryl-3,4-trihydroxy-2-oxopentyl)- amino-4-oxopyrimidine  (cytosol)
   Genes: ERR1022306.contigs.RAST.CDS.1240

22. 2-Amino-4-Hydroxy-6- (Erythro-1, 2, 3-Trihydroxypropyl) Dihydropteridine Triphosphate 7, 8-8, 9-Dihydrolase, EC 3.5.4.16
   7,8-dihydroneopterin 3-triphosphate(4-) + H2O => 2,5-Diamino-6-(5-triphosphoryl-3,4-trihydroxy-2-oxopentyl)- amino-4-oxopyrimidine  (cytosol)
   Genes: ERR1022306.contigs.RAST.CDS.1240